AGORA2 Porphyromonadaceae nov ERR2221378: ROS detoxification
Organism: Porphyromonadaceae nov ERR2221378
3 reactions and 7 genes.
Reactions are grouped by the subsystem they have in other AGORA2 strains.

- 2 H+ + 2 superoxide -> Hydrogen peroxide + O2 in the cytoplasm. Superoxide Dismutase (EC 1.15.1.1), encoded by ERR2221378.contigs.RAST.CDS.817 or ERR2221378.contigs.RAST.CDS.1662.
- Hydrogen peroxide + Reduced thioredoxin -> 2 H2O + Oxidized thioredoxin in the cytoplasm. hydrogen peroxide reductase (thioredoxin) (EC 1.11.1.7), encoded by ERR2221378.contigs.RAST.CDS.1644 or ERR2221378.contigs.RAST.CDS.527 or ERR2221378.contigs.RAST.CDS.1407 or ERR2221378.contigs.RAST.CDS.2896.
- 2 Hydrogen peroxide -> 2 H2O + O2 in the cytoplasm. Hydrogen-Peroxide:Hydrogen-Peroxide Oxidoreductase Ec:1.11.1.6, encoded by ERR2221378.contigs.RAST.CDS.2291.